AGORA2 Campylobacter jejuni subsp jejuni CG8421: Folate metabolism
Organism: Campylobacter jejuni subsp jejuni CG8421
29 reactions and 25 genes.

- chorismate + L-glutamine → 4-amino-4-deoxychorismate + L-glutamate in the cytosol. 4-amino-4-deoxychorismate synthase (EC 2.6.1.85), encoded by 478547.3.1199_21.peg or 478547.3.1200_21.peg or 478547.3.1201_22.peg. MetaNetX MNXR30623.
- 4-amino-4-deoxychorismate → 4-Aminobenzoate + proton + Pyruvate in the cytosol. 4-aminobenzoate synthase (EC 4.1.3.38), encoded by 478547.3.1201_22.peg. MetaNetX MNXR467.
- 2-Amino-4-hydroxy-6-hydroxymethyl-7,8-dihydropteridine + 4-Aminobenzoate → Dihydropteroate + Water in the cytosol. dihydropteroate synthase (EC 2.5.1.15), encoded by (WP_002859956.1 or CJ8421_RS02860) or WP_002860532.1. MetaNetX MNXR1587.
- ATP + Dihydropteroate + L-glutamate → ADP + 7,8-Dihydrofolate + proton + hydrogenphosphate in the cytosol. dihydrofolate synthase (EC 6.3.2.12), encoded by 478547.3.612_11_19.peg or 478547.3.613_11_19.peg. MetaNetX MNXR32670.
- 7,8-Dihydrofolate + Nicotinamide adenine dinucleotide phosphate ⇌ Folate + Nicotinamide adenine dinucleotide phosphate - reduced in the cytosol. dihydrofolate reductase (EC 1.5.1.3), encoded by CJ8421_RS02860. MetaNetX MNXR2269.
- 7,8-Dihydrofolate + proton + Nicotinamide adenine dinucleotide phosphate - reduced ⇌ Nicotinamide adenine dinucleotide phosphate + 5,6,7,8-Tetrahydrofolate in the cytosol. Dihydrofolate Reductase (EC 1.5.1.3), encoded by 478547.3.145_13.peg. Rhea 15012; KEGG R00939; MetaNetX MNXR97401.
- 5-formyltetrahydrofolate(2-) + L-glutamate ⇌ proton + N-Formyl-L-glutamate + 5,6,7,8-Tetrahydrofolate in the cytosol. 5-Formyltetrahydrofolate:L-glutamate N-formiminotransferase, encoded by CJ8421_RS00510 or WP_002860586.1.
- ATP + L-glutamate + 5,6,7,8-Tetrahydrofolate → ADP + proton + hydrogenphosphate + Tetrahydrofolyl-[Glu](2) in the cytosol. TetrahydrofolateL-glutamate gamma-ligase (ADP-forming) (EC 6.3.2.17), encoded by 478547.3.612_11_19.peg or 478547.3.613_11_19.peg. MetaNetX MNXR82872.
- 5-Formiminotetrahydrofolate + L-glutamate ⇌ N-Formimidoyl-L-glutamate + proton + 5,6,7,8-Tetrahydrofolate in the cytosol. Glutamate formiminotransferase (EC 2.1.2.5) @ Glutamate formyltransferase, encoded by WP_002860586.1 or CJ8421_RS00510. MetaNetX MNXR32839.
- Glycine + Nicotinamide adenine dinucleotide + 5,6,7,8-Tetrahydrofolate → Carbon dioxide + 5,10-Methylenetetrahydrofolate + Nicotinamide adenine dinucleotide - reduced + Ammonium in the cytosol. Glycine Cleavage System (EC 2.1.2.10), encoded by WP_002860641.1 or CJ8421_RS00955. MetaNetX MNXR83036.
- 5-Methyltetrahydrofolate + Nicotinamide adenine dinucleotide phosphate ⇌ 2 proton + 5,10-Methylenetetrahydrofolate + Nicotinamide adenine dinucleotide phosphate - reduced in the cytosol. methylenetetrahydrofolate reductase NADPH2 (EC 1.5.1.20), encoded by CJ8421_RS05970. MetaNetX MNXR3645.
- 5,10-Methylenetetrahydrofolate + Nicotinamide adenine dinucleotide phosphate ⇌ 5,10-Methenyltetrahydrofolate + Nicotinamide adenine dinucleotide phosphate - reduced in the cytosol. Methylenetetrahydrofolate Dehydrogenase (NADP) (EC 1.5.1.5), encoded by CJ8421_RS04220 and CJ8421_RS04220. Rhea 22815; KEGG R01220; MetaNetX MNXR101749.
- 5-formyltetrahydrofolate(2-) + proton ⇌ Water + 5,10-Methenyltetrahydrofolate in the cytosol. aminomethyltransferase, encoded by WP_002860641.1 or CJ8421_RS00955. MetaNetX MNXR2272.
- Water + 5,10-Methenyltetrahydrofolate ⇌ 10-Formyltetrahydrofolate + proton in the cytosol. Methenyltetrahydrofolate Cyclohydrolase (EC 3.5.4.9), encoded by CJ8421_RS04220 and CJ8421_RS04220. Rhea 23703; KEGG R01655; MetaNetX MNXR101748.
- 10-Formyltetrahydrofolate + ATP + 4 L-glutamate → 10-formyltetrahydrofolate-[Glu](5) + ADP + 3 Water + proton + hydrogenphosphate in the cytosol. Folylpolyglutamate Synthetase (10Fthf) (EC 6.3.2.17), encoded by CJ8421_RS05400 and CJ8421_RS05400. MetaNetX MNXR81305.
- 10-Formyltetrahydrofolate + Water → Formate + proton + 5,6,7,8-Tetrahydrofolate in the cytosol. formyltetrahydrofolate deformylase (EC 3.5.1.10), encoded by WP_002859821.1 or CJ8421_RS03855. MetaNetX MNXR2317.
- ATP + 7,8-Dihydrofolate + Formate ⇌ 10-Formyldihydrofolate + ADP + hydrogenphosphate in the cytosol. Formate:dihydrofolate ligase (ADP-forming), encoded by WP_002859730.1.
- N2-Formyl-N1-(5-phospho-D-ribosyl)glycinamide + 2 proton + 5,6,7,8-Tetrahydrofolate ⇌ N1-(5-Phospho-D-ribosyl)glycinamide + Water + 5,10-Methenyltetrahydrofolate in the cytosol. rxn03005, encoded by WP_002860641.1 or CJ8421_RS00955.
- 2-Amino-4-hydroxy-6-hydroxymethyl-7,8-dihydropteridine diphosphate + 4-Aminobenzoate → Dihydropteroate + Diphosphate in the cytosol. dihydropteroate synthase (EC 2.5.1.15), encoded by 478547.3.145_13.peg. MetaNetX MNXR69004.
- meso-2,6-Diaminoheptanedioate + Water + Nicotinamide adenine dinucleotide phosphate ⇌ proton + L-2-Amino-6-oxopimelate + Nicotinamide adenine dinucleotide phosphate - reduced + Ammonium in the cytosol. Meso-diaminopimelate D-dehydrogenase (EC 1.4.1.16), encoded by 478547.3.832.peg. MetaNetX MNXR93769.
- 7,8-dihydroneopterin 3-triphosphate(4-) + Water → Dihydroneopterin monophosphate + proton + Diphosphate in the cytosol. Dihydroneopterin triphosphate pyrophosphatase (EC 3.6.1.-), no gene assigned. MetaNetX MNXR1717.
- Dihydroneopterin monophosphate + Water → Dihydroneopterin + hydrogenphosphate in the cytosol. Dihydroneopterin monophosphate dephosphorylase (EC 3.6.1.-), no gene assigned. MetaNetX MNXR1716.
- Dihydroneopterin → 2-Amino-4-hydroxy-6-hydroxymethyl-7,8-dihydropteridine + glycolaldehyde in the cytosol. dihydroneopterin aldolase (EC 4.1.2.25), encoded by 478547.3.786_7.peg. MetaNetX MNXR1567.
- 2-Amino-4-hydroxy-6-hydroxymethyl-7,8-dihydropteridine + ATP → 2-Amino-4-hydroxy-6-hydroxymethyl-7,8-dihydropteridine diphosphate + AMP + proton in the cytosol. 2-amino-4-hydroxy-6-hydroxymethyldihydropteridine diphosphokinase (EC 2.7.6.3), encoded by 478547.3.1317.peg. MetaNetX MNXR55638.
- 5-formyltetrahydrofolate(2-) + ATP → ADP + 5,10-Methenyltetrahydrofolate + hydrogenphosphate in the cytosol. 5-Formethyltetrahydrofolate Cyclo-Ligase (EC 6.3.3.2), encoded by CJ8421_RS06000 or WP_002860439.1. Rhea 10491; KEGG R02301; MetaNetX MNXR99668.
- GTP + Water → Formamidopyrimidine nucleoside triphosphate in the cytosol. GTP 7, 8-8, 9-Dihydrolase (EC 3.5.4.16), encoded by CJ8421_RS00990. MetaNetX MNXR2834.
- Formamidopyrimidine nucleoside triphosphate + Water → 2,5-Diaminopyrimidine nucleoside triphosphate + Formate + proton in the cytosol. Formamidopyrimidine Nucleoside Triphosphate 7, 8-8, 9-Dihydrolase (EC 3.5.4.16), encoded by CJ8421_RS00990. MetaNetX MNXR85297.
- 2,5-Diaminopyrimidine nucleoside triphosphate → 2,5-Diamino-6-(5-triphosphoryl-3,4-trihydroxy-2-oxopentyl)- amino-4-oxopyrimidine in the cytosol. GTP 7, 8-8, 9-Dihydrolase (EC 3.5.4.16), encoded by CJ8421_RS00990. MetaNetX MNXR74388.
- 7,8-dihydroneopterin 3-triphosphate(4-) + Water → 2,5-Diamino-6-(5-triphosphoryl-3,4-trihydroxy-2-oxopentyl)- amino-4-oxopyrimidine in the cytosol. 2-Amino-4-Hydroxy-6- (Erythro-1, 2, 3-Trihydroxypropyl) Dihydropteridine Triphosphate 7, 8-8, 9-Dihydrolase (EC 3.5.4.16), encoded by CJ8421_RS00990. MetaNetX MNXR74304.

Genes: CJ8421_RS00510, WP_002860586.1, 478547.3.1201_22.peg, 478547.3.1199_21.peg, 478547.3.1200_21.peg, 478547.3.832.peg, CJ8421_RS02860, 478547.3.145_13.peg, 478547.3.612_11_19.peg, 478547.3.613_11_19.peg, 478547.3.786_7.peg, WP_002859956.1, WP_002860532.1, WP_002859730.1, WP_002860641.1, CJ8421_RS00955, CJ8421_RS05400, CJ8421_RS06000, WP_002860439.1, WP_002859821.1, CJ8421_RS03855, 478547.3.1317.peg, CJ8421_RS05970, CJ8421_RS04220, CJ8421_RS00990